Glucocorticoid biosynthesis in Homo sapiens
Subsystem of HepG2model (SysBioChalmers/EnzymeConstrained_humanModels), a genome-scale metabolic model of Homo sapiens. It holds 3 reactions and 3 genes.

1. Steroid 17Alpha-Monooxygenase (HMR_1981), EC 1.14.99.9
   H+ + NADPH + O2 + progesterone → 17alpha-hydroxyprogesterone + H2O + NADP+  (cytosol)
   Genes: CYP17A1

2. HMR_1985, EC 1.14.99.-
   17alpha-hydroxyprogesterone + H+ + NADPH + O2 → 4-androstene-3,17-dione + acetate + H2O + NADP+  (cytosol)
   Genes: CYP17A1 or BCO2

3. Steroid 21-Monooxygenase (HMR_1988), EC 1.14.99.10
   17alpha-hydroxyprogesterone + H+ + NADPH + O2 → 11-deoxycortisol + H2O + NADP+  (cytosol)
   Genes: CYP21A2